nicotine biosynthesis in Alistipes putredinis DSM 17216
Subsystem of Generated by homology with MetaCyc database (JunGeng/Microbiota-D3), a genome-scale metabolic model of Alistipes putredinis DSM 17216. It holds 3 reactions and 3 genes.

1. L-aspartate oxidase, EC 1.4.3.16
   L-aspartate + oxygen → hydrogen peroxide + 2-iminosuccinate + H+  (system)
   Genes: nadB [WP_004329930.1]

2. quinolinate synthase, EC 2.5.1.72
   glycerone phosphate + 2-iminosuccinate → phosphate + quinolinate + 2 H2O  (system)
   Genes: nadA [WP_004328155.1]

3. quinolinate phosphoribosyl transferase (decarboxylating);quinolinate phosphoribosyltransferase (decarboxylating);nicotinate-nucleotide pyrophosphorylase, EC 2.4.2.19
   2 H+ + 5-phospho-alpha-D-ribose 1-diphosphate + quinolinate → CO2 + beta-nicotinate D-ribonucleotide + diphosphate  (system)
   Genes: nadC [WP_004329875.1]